metaCycRxns (SysBioChalmers/RAVEN): sophorolipid biosynthesis
Organism: an organism or community that the file does not name
5 reactions.

reaction | equation | compartment | EC | gene rule | PMID
RXN-13885 | UDP-glucose + Hydroxy-fatty-acids -> Beta-D-Glucosyloxy-FAs + H+ + UDP | several | - | - | -
RXN-13886 | Beta-D-Glucosyloxy-FAs + UDP-glucose -> H+ + Sophorosyloxy-Fatty-Acids + UDP | several | - | - | -
RXN-13887 | Acetyl-CoA + Sophorosyloxy-Fatty-Acids -> CoA + Sophorosyloxy-FAs-O-6-Acet | several | - | - | -
RXN-13888 | Acetyl-CoA + Sophorosyloxy-FAs-O-6-Acet -> CoA + Sophorosyloxy-FAs-O-6-Diacet | several | - | - | -
RXN-16394 | Long-Chain-Fatty-Acids + O2 + Red-NADPH-Hemoprotein-Reductases -> OMEGA-HYDROXY-FATTY-ACID + Flavin + H2O | several | 1.14.14.80 | - | 24242247